121114_Recon2betaRecon (opencobra/cobratoolbox): Transport, extracellular (part 5 of 11)
Organism: Homo sapiens
1550 reactions and 270 genes.

- Sodium [extracellular space] + L-asparagine [extracellular space] + L-proline [cytosol] → Sodium [cytosol] + L-asparagine [cytosol] + L-proline [extracellular space]. Y+LAT2 Utilized transport, encoded by SLC7A6. PMID 14770309, 14770310.
- Sodium [extracellular space] + L-asparagine [cytosol] + L-valine [extracellular space] → Sodium [cytosol] + L-asparagine [extracellular space] + L-valine [cytosol]. Y+LAT2 Utilized transport, encoded by SLC7A6. PMID 14770309, 14770310.
- Sodium [extracellular space] + L-asparagine [extracellular space] + L-valine [cytosol] → Sodium [cytosol] + L-asparagine [cytosol] + L-valine [extracellular space]. Y+LAT2 Utilized transport, encoded by SLC7A6. PMID 14770309, 14770310.
- Sodium [extracellular space] + L-asparagine [cytosol] + L-homoserine [extracellular space] → Sodium [cytosol] + L-asparagine [extracellular space] + L-homoserine [cytosol]. Y+LAT2 Utilized transport, encoded by SLC7A6. PMID 14770309, 14770310.
- Sodium [extracellular space] + L-asparagine [extracellular space] + L-homoserine [cytosol] → Sodium [cytosol] + L-asparagine [cytosol] + L-homoserine [extracellular space]. Y+LAT2 Utilized transport, encoded by SLC7A6. PMID 14770309, 14770310.
- Sodium [extracellular space] + L-asparagine [cytosol] + L-isoleucine [extracellular space] → Sodium [cytosol] + L-asparagine [extracellular space] + L-isoleucine [cytosol]. Y+LAT2 Utilized transport, encoded by SLC7A6. PMID 14770309, 14770310.
- Sodium [extracellular space] + L-asparagine [extracellular space] + L-isoleucine [cytosol] → Sodium [cytosol] + L-asparagine [cytosol] + L-isoleucine [extracellular space]. Y+LAT2 Utilized transport, encoded by SLC7A6. PMID 14770309, 14770310.
- L-asparagine [cytosol] + L-lysinium(1+) [extracellular space] → L-asparagine [extracellular space] + L-lysinium(1+) [cytosol]. Amino Acid-Polyamine-Organocation (APC) TCDB:2.A.3.8.15, encoded by SLC7A6. PMID 14770309, 14770310.
- Sodium [extracellular space] + L-asparagine [extracellular space] + L-lysinium(1+) [cytosol] → Sodium [cytosol] + L-asparagine [cytosol] + L-lysinium(1+) [extracellular space]. Y+LAT2 Utilized transport, encoded by SLC7A6. PMID 14770309, 14770310.
- L-asparagine [cytosol] + Ornithine [extracellular space] → Ornithine [cytosol] + L-asparagine [extracellular space]. Amino Acid-Polyamine-Organocation (APC) TCDB:2.A.3.8.15, encoded by SLC7A6. PMID 14770309, 14770310.
- Sodium [extracellular space] + Ornithine [cytosol] + L-asparagine [extracellular space] → Sodium [cytosol] + L-asparagine [cytosol] + Ornithine [extracellular space]. Y+LAT2 Utilized transport, encoded by SLC7A6. PMID 14770309, 14770310.
- L-asparagine [cytosol] + L-histidine [extracellular space] → L-asparagine [extracellular space] + L-histidine [cytosol]. Amino Acid-Polyamine-Organocation (APC) TCDB:2.A.3.8.15, encoded by SLC7A6. PMID 14770309, 14770310.
- Sodium [extracellular space] + L-asparagine [extracellular space] + L-histidine [cytosol] → Sodium [cytosol] + L-asparagine [cytosol] + L-histidine [extracellular space]. Y+LAT2 Utilized transport, encoded by SLC7A6. PMID 14770309, 14770310.
- L-asparagine [cytosol] + L-Citrulline [extracellular space] → L-asparagine [extracellular space] + L-citrulline [cytosol]. Amino Acid-Polyamine-Organocation (APC) TCDB:2.A.3.8.15, encoded by SLC7A6. PMID 14770309, 14770310.
- Sodium [extracellular space] + L-asparagine [extracellular space] + L-citrulline [cytosol] → Sodium [cytosol] + L-asparagine [cytosol] + L-Citrulline [extracellular space]. Y+LAT2 Utilized transport, encoded by SLC7A6. PMID 14770309, 14770310.
- L-asparagine [extracellular space] ⇌ L-asparagine [cytosol]. Major Facilitator(MFS) TCDB:2.A.1.44.1, no gene assigned. PMID 10049700, 10574970, 11389679, 11557028, 11564694, 12824232, 12930836, 14574404, 16288981, 911815.
- L-citrulline [cytosol] + L-histidine [extracellular space] ⇌ L-histidine [cytosol] + L-Citrulline [extracellular space]. Y+LAT2 Utilized transport, encoded by SLC7A5. PMID 14770309, 14770310.
- Glycine [cytosol] + L-Citrulline [extracellular space] → Glycine [extracellular space] + L-citrulline [cytosol]. Amino Acid-Polyamine-Organocation (APC) TCDB:2.A.3.8.15, encoded by SLC7A6. PMID 14770309, 14770310.
- Sodium [extracellular space] + Glycine [extracellular space] + L-citrulline [cytosol] → Sodium [cytosol] + Glycine [cytosol] + L-Citrulline [extracellular space]. Y+LAT2 Utilized transport, encoded by SLC7A6. PMID 14770309, 14770310.
- L-glutamine [cytosol] + L-Citrulline [extracellular space] → L-glutamine [extracellular space] + L-citrulline [cytosol]. Amino Acid-Polyamine-Organocation (APC) TCDB:2.A.3.8.15, encoded by SLC7A6. PMID 14770309, 14770310.
- Sodium [extracellular space] + L-glutamine [extracellular space] + L-citrulline [cytosol] → Sodium [cytosol] + L-glutamine [cytosol] + L-Citrulline [extracellular space]. Y+LAT2 Utilized transport, encoded by SLC7A6. PMID 14770309, 14770310.
- L-serine [cytosol] + L-Citrulline [extracellular space] → L-serine [extracellular space] + L-citrulline [cytosol]. Amino Acid-Polyamine-Organocation (APC) TCDB:2.A.3.8.15, encoded by SLC7A6. PMID 14770309, 14770310.
- Sodium [extracellular space] + L-serine [extracellular space] + L-citrulline [cytosol] → Sodium [cytosol] + L-serine [cytosol] + L-Citrulline [extracellular space]. Y+LAT2 Utilized transport, encoded by SLC7A6. PMID 14770309, 14770310.
- L-methionine [cytosol] + L-Citrulline [extracellular space] → L-citrulline [cytosol] + L-methionine [extracellular space]. Amino Acid-Polyamine-Organocation (APC) TCDB:2.A.3.8.15, encoded by SLC7A6. PMID 14770309, 14770310.
- Sodium [extracellular space] + L-citrulline [cytosol] + L-methionine [extracellular space] → Sodium [cytosol] + L-methionine [cytosol] + L-Citrulline [extracellular space]. Y+LAT2 Utilized transport, encoded by SLC7A6. PMID 14770309, 14770310.
- L-tryptophan [cytosol] + L-Citrulline [extracellular space] → L-citrulline [cytosol] + L-tryptophan [extracellular space]. Amino Acid-Polyamine-Organocation (APC) TCDB:2.A.3.8.15, encoded by SLC7A6. PMID 14770309, 14770310.
- Sodium [extracellular space] + L-citrulline [cytosol] + L-tryptophan [extracellular space] → Sodium [cytosol] + L-tryptophan [cytosol] + L-Citrulline [extracellular space]. Y+LAT2 Utilized transport, encoded by SLC7A6. PMID 14770309, 14770310.
- L-phenylalanine [cytosol] + L-Citrulline [extracellular space] → L-citrulline [cytosol] + L-phenylalanine [extracellular space]. Amino Acid-Polyamine-Organocation (APC) TCDB:2.A.3.8.15, encoded by SLC7A6. PMID 14770309, 14770310.
- Sodium [extracellular space] + L-citrulline [cytosol] + L-phenylalanine [extracellular space] → Sodium [cytosol] + L-phenylalanine [cytosol] + L-Citrulline [extracellular space]. Y+LAT2 Utilized transport, encoded by SLC7A6. PMID 14770309, 14770310.
- L-tyrosine [cytosol] + L-Citrulline [extracellular space] → L-citrulline [cytosol] + L-tyrosine [extracellular space]. Amino Acid-Polyamine-Organocation (APC) TCDB:2.A.3.8.15, encoded by SLC7A6. PMID 14770309, 14770310.
- Sodium [extracellular space] + L-citrulline [cytosol] + L-tyrosine [extracellular space] → Sodium [cytosol] + L-tyrosine [cytosol] + L-Citrulline [extracellular space]. Y+LAT2 Utilized transport, encoded by SLC7A6. PMID 14770309, 14770310.
- L-cysteine [cytosol] + L-Citrulline [extracellular space] → L-cysteine [extracellular space] + L-citrulline [cytosol]. Amino Acid-Polyamine-Organocation (APC) TCDB:2.A.3.8.15, encoded by SLC7A6. PMID 14770309, 14770310.
- Sodium [extracellular space] + L-cysteine [extracellular space] + L-citrulline [cytosol] → Sodium [cytosol] + L-cysteine [cytosol] + L-Citrulline [extracellular space]. Y+LAT2 Utilized transport, encoded by SLC7A6. PMID 14770309, 14770310.
- L-leucine [cytosol] + L-Citrulline [extracellular space] → L-citrulline [cytosol] + L-leucine [extracellular space]. Amino Acid-Polyamine-Organocation (APC) TCDB:2.A.3.8.15, encoded by SLC7A6. PMID 14770309, 14770310.
- Sodium [extracellular space] + L-citrulline [cytosol] + L-leucine [extracellular space] → Sodium [cytosol] + L-leucine [cytosol] + L-Citrulline [extracellular space]. Y+LAT2 Utilized transport, encoded by SLC7A6. PMID 14770309, 14770310.
- L-proline [cytosol] + L-Citrulline [extracellular space] → L-citrulline [cytosol] + L-proline [extracellular space]. Amino Acid-Polyamine-Organocation (APC) TCDB:2.A.3.8.15, encoded by SLC7A6. PMID 14770309, 14770310.
- Sodium [extracellular space] + L-citrulline [cytosol] + L-proline [extracellular space] → Sodium [cytosol] + L-proline [cytosol] + L-Citrulline [extracellular space]. Y+LAT2 Utilized transport, encoded by SLC7A6. PMID 14770309, 14770310.
- L-Citrulline [extracellular space] + L-valine [cytosol] → L-citrulline [cytosol] + L-valine [extracellular space]. Amino Acid-Polyamine-Organocation (APC) TCDB:2.A.3.8.15, encoded by SLC7A6. PMID 14770309, 14770310.
- Sodium [extracellular space] + L-citrulline [cytosol] + L-valine [extracellular space] → Sodium [cytosol] + L-Citrulline [extracellular space] + L-valine [cytosol]. Y+LAT2 Utilized transport, encoded by SLC7A6. PMID 14770309, 14770310.
- L-threonine [cytosol] + L-Citrulline [extracellular space] → L-threonine [extracellular space] + L-citrulline [cytosol]. Amino Acid-Polyamine-Organocation (APC) TCDB:2.A.3.8.15, encoded by SLC7A6. PMID 14770309, 14770310.
- Sodium [extracellular space] + L-threonine [extracellular space] + L-citrulline [cytosol] → Sodium [cytosol] + L-threonine [cytosol] + L-Citrulline [extracellular space]. Y+LAT2 Utilized transport, encoded by SLC7A6. PMID 14770309, 14770310.
- L-homoserine [cytosol] + L-Citrulline [extracellular space] → L-citrulline [cytosol] + L-homoserine [extracellular space]. Amino Acid-Polyamine-Organocation (APC) TCDB:2.A.3.8.15, encoded by SLC7A6. PMID 14770309, 14770310.
- Sodium [extracellular space] + L-citrulline [cytosol] + L-homoserine [extracellular space] → Sodium [cytosol] + L-homoserine [cytosol] + L-Citrulline [extracellular space]. Y+LAT2 Utilized transport, encoded by SLC7A6. PMID 14770309, 14770310.
- L-isoleucine [cytosol] + L-Citrulline [extracellular space] → L-citrulline [cytosol] + L-isoleucine [extracellular space]. Amino Acid-Polyamine-Organocation (APC) TCDB:2.A.3.8.15, encoded by SLC7A6. PMID 14770309, 14770310.
- Sodium [extracellular space] + L-citrulline [cytosol] + L-isoleucine [extracellular space] → Sodium [cytosol] + L-isoleucine [cytosol] + L-Citrulline [extracellular space]. Y+LAT2 Utilized transport, encoded by SLC7A6. PMID 14770309, 14770310.
- L-isoleucine [extracellular space] ⇌ L-isoleucine [cytosol]. L-isoleucine transport via diffusion (extracellular to cytosol), encoded by (SLC43A1) or (SLC43A2). PMID 12930836, 14624363, 15659399.
- Glycine [extracellular space] + L-isoleucine [cytosol] ⇌ Glycine [cytosol] + L-isoleucine [extracellular space]. Amino Acid-Polyamine-Organocation (APC) TCDB:2.A.3.8.1, no gene assigned. PMID 14770309, 14770310.
- proton [extracellular space] + Glycine [extracellular space] ⇌ proton [cytosol] + Glycine [cytosol]. glycine reversible transport via proton symport, encoded by SLC36A1. PMID 11390972, 11959859.
- H2O [cytosol] + ATP(4-) [cytosol] + Glycine [cytosol] → ADP [cytosol] + proton [cytosol] + hydrogenphosphate [cytosol] + Glycine [extracellular space]. Glycine secretion via secretory vesicle (ATP driven), encoded by SLC32A1. PMID 12750892, 15383652. SAB This reaction represents the ATP driven secretion of glu from the cell.  It leaves out the vesicle because a compartment is not available for that. ATP demand is not known for sure stoichiometrically, but 1:1 H coupling ratio is assumed, which could translate to 3 gly/ATP.
- Sodium [extracellular space] + Glycine [extracellular space] → Sodium [cytosol] + Glycine [cytosol]. glycine transport via sodium symport, encoded by (SLC38A1) or (SLC6A14) or (SLC38A2) or (SLC38A4). PMID 10747860, 10891391, 10930503, 11325958, 11342143, 11414754. SAB irreversible
- Glycine [cytosol] + D-serine [extracellular space] ⇌ Glycine [extracellular space] + D-serine [cytosol]. D-Serine/Glycine reversible exchange, encoded by (SLC7A10) and (SLC3A2). PMID 10734121, 10863037, 14770310.
- Glycine [cytosol] + L-serine [extracellular space] ⇌ Glycine [extracellular space] + L-serine [cytosol]. L-Serine/Glycine reversible exchange, encoded by (SLC7A10) and (SLC3A2). PMID 10734121, 10863037, 14770310.
- Glycine [cytosol] + L-threonine [extracellular space] ⇌ Glycine [extracellular space] + L-threonine [cytosol]. L-threonine/glycine reversible exchange, encoded by (SLC7A10) and (SLC3A2). PMID 10734121, 10863037, 14770310.
- L-glutamine [cytosol] + Glycine [extracellular space] ⇌ L-glutamine [extracellular space] + Glycine [cytosol]. Amino Acid-Polyamine-Organocation (APC) TCDB:2.A.3.8.1, no gene assigned. PMID 14770309, 14770310.
- L-cysteine [extracellular space] + L-glutamine [cytosol] ⇌ L-cysteine [cytosol] + L-glutamine [extracellular space]. L-cysteine/L-glutamine reversible exchanger, encoded by (SLC3A2) and (SLC7A10). PMID 10734121, 10863037, 14770310.
- L-cysteine [extracellular space] ⇌ L-cysteine [cytosol]. L-cysteine transport via diffusion (extracellular to cytosol), encoded by SLC43A2. PMID 14624363, 15659399.
- Sodium [extracellular space] + L-cysteine [cytosol] + L-glutamine [extracellular space] → Sodium [cytosol] + L-cysteine [extracellular space] + L-glutamine [cytosol]. L-cysteine/L-glutamine Na-dependent exchange (Gln-L in), encoded by SLC1A5. PMID 14530974. SAB  see Kanai and Hediger 2004 (2003), PMID 14530974
- Sodium [extracellular space] + L-cysteine [extracellular space] + L-glutamine [cytosol] → Sodium [cytosol] + L-cysteine [cytosol] + L-glutamine [extracellular space]. L-cysteine/L-glutamine Na-dependent exchange (Cys-L in), encoded by SLC1A5. PMID 14530974. SAB  see Kanai and Hediger 2004 (2003), PMID 14530974
- Sodium [extracellular space] + L-cysteine [cytosol] + L-serine [extracellular space] → Sodium [cytosol] + L-cysteine [extracellular space] + L-serine [cytosol]. L-serine/L-cysteine Na-dependent exchange (Ser-L in), encoded by (SLC1A4) or (SLC1A5). PMID 14530974. SAB  see Kanai and Hediger 2004 (2003), PMID 14530974
- Sodium [extracellular space] + L-cysteine [extracellular space] + L-serine [cytosol] → Sodium [cytosol] + L-cysteine [cytosol] + L-serine [extracellular space]. L-serine/L-cysteine Na-dependent exchange (Cys-L in), encoded by (SLC1A4) or (SLC1A5). PMID 14530974. SAB  see Kanai and Hediger 2004 (2003), PMID 14530974
- Sodium [extracellular space] + L-cysteine [cytosol] + L-threonine [extracellular space] → Sodium [cytosol] + L-cysteine [extracellular space] + L-threonine [cytosol]. L-cysteine/L-threonine Na-dependent exchange (Thr-L in), encoded by (SLC1A4) or (SLC1A5). PMID 14530974. SAB  see Kanai and Hediger 2004 (2003), PMID 14530974
- Sodium [extracellular space] + L-cysteine [extracellular space] → Sodium [cytosol] + L-cysteine [cytosol]. L-cysteine reversible transport via sodium symport, encoded by SLC6A14. PMID 11133652, 12719981.
- L-cysteine [cytosol] + L-serine [extracellular space] ⇌ L-cysteine [extracellular space] + L-serine [cytosol]. Amino Acid-Polyamine-Organocation (APC) TCDB:2.A.3.8.1, no gene assigned. PMID 14770309, 14770310.
- Sodium [extracellular space] + L-cysteine [extracellular space] + L-threonine [cytosol] → Sodium [cytosol] + L-cysteine [cytosol] + L-threonine [extracellular space]. L-cysteine/L-threonine Na-dependent exchange (Cys-L in), encoded by (SLC1A4) or (SLC1A5). PMID 14530974. SAB  see Kanai and Hediger 2004 (2003), PMID 14530974
- L-cysteine [cytosol] + L-methionine [extracellular space] ⇌ L-cysteine [extracellular space] + L-methionine [cytosol]. Amino Acid-Polyamine-Organocation (APC) TCDB:2.A.3.8.1, no gene assigned. PMID 14770309, 14770310.
- L-cysteine [cytosol] + L-tryptophan [extracellular space] ⇌ L-cysteine [extracellular space] + L-tryptophan [cytosol]. Amino Acid-Polyamine-Organocation (APC) TCDB:2.A.3.8.1, no gene assigned. PMID 14770309, 14770310.
- L-cysteine [cytosol] + L-phenylalanine [extracellular space] ⇌ L-cysteine [extracellular space] + L-phenylalanine [cytosol]. Amino Acid-Polyamine-Organocation (APC) TCDB:2.A.3.8.1, encoded by (ABCA1) or (AL038231.1). PMID 14770309, 14770310.
- L-cysteine [cytosol] + L-tyrosine [extracellular space] ⇌ L-cysteine [extracellular space] + L-tyrosine [cytosol]. Amino Acid-Polyamine-Organocation (APC) TCDB:2.A.3.8.1, no gene assigned. PMID 14770309, 14770310.
- L-cysteine [extracellular space] + L-leucine [cytosol] ⇌ L-cysteine [cytosol] + L-leucine [extracellular space]. Amino Acid-Polyamine-Organocation (APC) TCDB:2.A.3.8.1, encoded by SLC7A5. PMID 14770309, 14770310.
- L-cysteine [extracellular space] + L-proline [cytosol] ⇌ L-cysteine [cytosol] + L-proline [extracellular space]. Amino Acid-Polyamine-Organocation (APC) TCDB:2.A.3.8.1, encoded by SLC7A5. PMID 14770309, 14770310.
- L-cysteine [extracellular space] + L-valine [cytosol] ⇌ L-cysteine [cytosol] + L-valine [extracellular space]. Amino Acid-Polyamine-Organocation (APC) TCDB:2.A.3.8.1, encoded by SLC7A5. PMID 14770309, 14770310.
- L-cysteine [extracellular space] + L-threonine [cytosol] ⇌ L-cysteine [cytosol] + L-threonine [extracellular space]. Amino Acid-Polyamine-Organocation (APC) TCDB:2.A.3.8.1, encoded by SLC7A5. PMID 14770309, 14770310.
- L-cysteine [extracellular space] + L-homoserine [cytosol] ⇌ L-cysteine [cytosol] + L-homoserine [extracellular space]. Amino Acid-Polyamine-Organocation (APC) TCDB:2.A.3.8.1, encoded by SLC7A5. PMID 14770309, 14770310.
- L-cysteine [extracellular space] + L-isoleucine [cytosol] ⇌ L-cysteine [cytosol] + L-isoleucine [extracellular space]. Amino Acid-Polyamine-Organocation (APC) TCDB:2.A.3.8.1, encoded by SLC7A5. PMID 14770309, 14770310.
- Sodium [extracellular space] + L-cysteine [cytosol] + Glycine [extracellular space] → Sodium [cytosol] + L-cysteine [extracellular space] + Glycine [cytosol]. Y+LAT2 Utilized transport, encoded by SLC7A5. PMID 14770309, 14770310.
- Sodium [extracellular space] + L-cysteine [extracellular space] + Glycine [cytosol] → Sodium [cytosol] + L-cysteine [cytosol] + Glycine [extracellular space]. Y+LAT2 Utilized transport, encoded by SLC7A6. PMID 14770309, 14770310.
- Sodium [extracellular space] + L-cysteine [cytosol] + L-methionine [extracellular space] → Sodium [cytosol] + L-cysteine [extracellular space] + L-methionine [cytosol]. Y+LAT2 Utilized transport, encoded by SLC7A5. PMID 14770309, 14770310.
- Sodium [extracellular space] + L-cysteine [extracellular space] + L-methionine [cytosol] → Sodium [cytosol] + L-cysteine [cytosol] + L-methionine [extracellular space]. Y+LAT2 Utilized transport, encoded by SLC7A6. PMID 14770309, 14770310.
- Sodium [extracellular space] + L-cysteine [cytosol] + L-tryptophan [extracellular space] → Sodium [cytosol] + L-cysteine [extracellular space] + L-tryptophan [cytosol]. Y+LAT2 Utilized transport, encoded by SLC7A5. PMID 14770309, 14770310.
- Sodium [extracellular space] + L-cysteine [extracellular space] + L-tryptophan [cytosol] → Sodium [cytosol] + L-cysteine [cytosol] + L-tryptophan [extracellular space]. Y+LAT2 Utilized transport, encoded by SLC7A6. PMID 14770309, 14770310.
- Sodium [extracellular space] + L-cysteine [cytosol] + L-phenylalanine [extracellular space] → Sodium [cytosol] + L-cysteine [extracellular space] + L-phenylalanine [cytosol]. Y+LAT2 Utilized transport, encoded by SLC7A6. PMID 14770309, 14770310.
- Sodium [extracellular space] + L-cysteine [extracellular space] + L-phenylalanine [cytosol] → Sodium [cytosol] + L-cysteine [cytosol] + L-phenylalanine [extracellular space]. Y+LAT2 Utilized transport, encoded by SLC7A6. PMID 14770309, 14770310.
- Sodium [extracellular space] + L-cysteine [cytosol] + L-tyrosine [extracellular space] → Sodium [cytosol] + L-cysteine [extracellular space] + L-tyrosine [cytosol]. Y+LAT2 Utilized transport, encoded by SLC7A6. PMID 14770309, 14770310.
- Sodium [extracellular space] + L-cysteine [extracellular space] + L-tyrosine [cytosol] → Sodium [cytosol] + L-cysteine [cytosol] + L-tyrosine [extracellular space]. Y+LAT2 Utilized transport, encoded by SLC7A6. PMID 14770309, 14770310.
- Sodium [extracellular space] + L-cysteine [cytosol] + L-leucine [extracellular space] → Sodium [cytosol] + L-cysteine [extracellular space] + L-leucine [cytosol]. Y+LAT2 Utilized transport, encoded by SLC7A6. PMID 14770309, 14770310.
- Sodium [extracellular space] + L-cysteine [extracellular space] + L-leucine [cytosol] → Sodium [cytosol] + L-cysteine [cytosol] + L-leucine [extracellular space]. Y+LAT2 Utilized transport, encoded by SLC7A6. PMID 14770309, 14770310.
- Sodium [extracellular space] + L-cysteine [cytosol] + L-proline [extracellular space] → Sodium [cytosol] + L-cysteine [extracellular space] + L-proline [cytosol]. Y+LAT2 Utilized transport, encoded by SLC7A6. PMID 14770309, 14770310.
- Sodium [extracellular space] + L-cysteine [extracellular space] + L-proline [cytosol] → Sodium [cytosol] + L-cysteine [cytosol] + L-proline [extracellular space]. Y+LAT2 Utilized transport, encoded by SLC7A6. PMID 14770309, 14770310.
- Sodium [extracellular space] + L-cysteine [cytosol] + L-valine [extracellular space] → Sodium [cytosol] + L-cysteine [extracellular space] + L-valine [cytosol]. Y+LAT2 Utilized transport, encoded by SLC7A6. PMID 14770309, 14770310.
- Sodium [extracellular space] + L-cysteine [extracellular space] + L-valine [cytosol] → Sodium [cytosol] + L-cysteine [cytosol] + L-valine [extracellular space]. Y+LAT2 Utilized transport, encoded by SLC7A6. PMID 14770309, 14770310.
- Sodium [extracellular space] + L-cysteine [cytosol] + L-homoserine [extracellular space] → Sodium [cytosol] + L-cysteine [extracellular space] + L-homoserine [cytosol]. Y+LAT2 Utilized transport, encoded by SLC7A6. PMID 14770309, 14770310.
- Sodium [extracellular space] + L-cysteine [extracellular space] + L-homoserine [cytosol] → Sodium [cytosol] + L-cysteine [cytosol] + L-homoserine [extracellular space]. Y+LAT2 Utilized transport, encoded by SLC7A6. PMID 14770309, 14770310.
- Sodium [extracellular space] + L-cysteine [cytosol] + L-isoleucine [extracellular space] → Sodium [cytosol] + L-cysteine [extracellular space] + L-isoleucine [cytosol]. Y+LAT2 Utilized transport, encoded by SLC7A6. PMID 14770309, 14770310.
- Sodium [extracellular space] + L-cysteine [extracellular space] + L-isoleucine [cytosol] → Sodium [cytosol] + L-cysteine [cytosol] + L-isoleucine [extracellular space]. Y+LAT2 Utilized transport, encoded by SLC7A6. PMID 14770309, 14770310.
- L-cysteine [cytosol] + L-lysinium(1+) [extracellular space] → L-cysteine [extracellular space] + L-lysinium(1+) [cytosol]. Amino Acid-Polyamine-Organocation (APC) TCDB:2.A.3.8.15, encoded by SLC7A6. PMID 14770309, 14770310.
- Sodium [extracellular space] + L-cysteine [extracellular space] + L-lysinium(1+) [cytosol] → Sodium [cytosol] + L-cysteine [cytosol] + L-lysinium(1+) [extracellular space]. Y+LAT2 Utilized transport, encoded by SLC7A6. PMID 14770309, 14770310.
- L-cysteine [cytosol] + Ornithine [extracellular space] → Ornithine [cytosol] + L-cysteine [extracellular space]. Amino Acid-Polyamine-Organocation (APC) TCDB:2.A.3.8.15, encoded by SLC7A6. PMID 14770309, 14770310.
- Sodium [extracellular space] + Ornithine [cytosol] + L-cysteine [extracellular space] → Sodium [cytosol] + L-cysteine [cytosol] + Ornithine [extracellular space]. Y+LAT2 Utilized transport, encoded by SLC7A6. PMID 14770309, 14770310.
- L-cysteine [cytosol] + L-histidine [extracellular space] → L-cysteine [extracellular space] + L-histidine [cytosol]. Amino Acid-Polyamine-Organocation (APC) TCDB:2.A.3.8.15, encoded by SLC7A6. PMID 14770309, 14770310.
- Sodium [extracellular space] + L-cysteine [extracellular space] + L-histidine [cytosol] → Sodium [cytosol] + L-cysteine [cytosol] + L-histidine [extracellular space]. Y+LAT2 Utilized transport, encoded by SLC7A6. PMID 14770309, 14770310.
- proton [cytosol] + Sodium [extracellular space] + L-cysteine [extracellular space] ⇌ proton [extracellular space] + Sodium [cytosol] + L-cysteine [cytosol]. transport of L-Cysteine into the cell coupled with co-transport with Sodium and counter transport with proton by SNAT5 transporter., encoded by SLC38A5. PMID 12845534, 18195088. SNAT5 performs both symport with sodium and antiport with proton, for the net transport of neutral amino acid into the cell. Cellular localization has been reported in stomach, brain, liver, lung, small intestine, spleen, colon and kidney. (PMID: 12845534)
- Sodium [extracellular space] + L-histidine [extracellular space] → Sodium [cytosol] + L-histidine [cytosol]. L-histidine transport in via sodium symport, encoded by (SLC6A14) or (SLC38A2). PMID 10747860, 10930503.
- proton [cytosol] + 2 Sodium [extracellular space] + L-histidine [extracellular space] ⇌ proton [extracellular space] + 2 Sodium [cytosol] + L-histidine [cytosol]. Histidine transport (Na, H coupled), encoded by SLC38A3. PMID 10823827, 12845534. SAB based om PMID 10823827
- L-lysinium(1+) [extracellular space] + L-histidine [cytosol] ⇌ L-lysinium(1+) [cytosol] + L-histidine [extracellular space]. Y+LAT2 Utilized transport, encoded by SLC7A5. PMID 14770309, 14770310.
- L-histidine [extracellular space] → L-histidine [cytosol]. L-histidine transport via diffusion (extracellular to cytosol), encoded by SLC38A4. PMID 11342143, 11414754.
- Ornithine [extracellular space] + L-histidine [cytosol] ⇌ Ornithine [cytosol] + L-histidine [extracellular space]. Y+LAT2 Utilized transport, encoded by SLC7A5. PMID 14770309, 14770310.
- Glycine [cytosol] + L-histidine [extracellular space] → Glycine [extracellular space] + L-histidine [cytosol]. Amino Acid-Polyamine-Organocation (APC) TCDB:2.A.3.8.15, encoded by SLC7A6. PMID 14770309, 14770310.
- Glycine [extracellular space] + L-methionine [cytosol] ⇌ Glycine [cytosol] + L-methionine [extracellular space]. Amino Acid-Polyamine-Organocation (APC) TCDB:2.A.3.8.1, no gene assigned. PMID 14770309, 14770310.
- Glycine [extracellular space] + L-tryptophan [cytosol] ⇌ Glycine [cytosol] + L-tryptophan [extracellular space]. Amino Acid-Polyamine-Organocation (APC) TCDB:2.A.3.8.1, no gene assigned. PMID 14770309, 14770310.
- Glycine [extracellular space] + L-phenylalanine [cytosol] ⇌ Glycine [cytosol] + L-phenylalanine [extracellular space]. Amino Acid-Polyamine-Organocation (APC) TCDB:2.A.3.8.1, no gene assigned. PMID 14770309, 14770310.
- Glycine [extracellular space] + L-tyrosine [cytosol] ⇌ Glycine [cytosol] + L-tyrosine [extracellular space]. Amino Acid-Polyamine-Organocation (APC) TCDB:2.A.3.8.1, no gene assigned. PMID 14770309, 14770310.
- Glycine [extracellular space] + L-proline [cytosol] ⇌ Glycine [cytosol] + L-proline [extracellular space]. Amino Acid-Polyamine-Organocation (APC) TCDB:2.A.3.8.1, no gene assigned. PMID 14770309, 14770310.
- Glycine [extracellular space] + L-valine [cytosol] ⇌ Glycine [cytosol] + L-valine [extracellular space]. Amino Acid-Polyamine-Organocation (APC) TCDB:2.A.3.8.1, no gene assigned. PMID 14770309, 14770310.
- Glycine [extracellular space] + L-homoserine [cytosol] ⇌ Glycine [cytosol] + L-homoserine [extracellular space]. Amino Acid-Polyamine-Organocation (APC) TCDB:2.A.3.8.1, no gene assigned. PMID 14770309, 14770310.
- Sodium [extracellular space] + L-glutamine [extracellular space] + Glycine [cytosol] → Sodium [cytosol] + L-glutamine [cytosol] + Glycine [extracellular space]. Y+LAT2 Utilized transport, encoded by SLC7A5. PMID 14770309, 14770310.
- proton [cytosol] + 2 Sodium [extracellular space] + L-glutamine [extracellular space] ⇌ proton [extracellular space] + 2 Sodium [cytosol] + L-glutamine [cytosol]. Glutamine transport (Na, H coupled), encoded by (SLC38A5) or (SLC38A3). PMID 10823827, 12845534. SAB based om PMID 10823827
- L-glutamine [cytosol] + D-serine [extracellular space] ⇌ L-glutamine [extracellular space] + D-serine [cytosol]. D-Serine/Glutamine reversible exchange, encoded by (SLC7A10) and (SLC3A2). PMID 10734121, 10863037, 14770310.
- Sodium [extracellular space] + L-glutamine [extracellular space] + L-serine [cytosol] → Sodium [cytosol] + L-glutamine [cytosol] + L-serine [extracellular space]. L-serine/L-glutamine Na-dependent exchange (Gln-L in), encoded by SLC1A5. PMID 14530974. SAB  see Kanai and Hediger 2004 (2003), PMID 14530974
- L-glutamine [cytosol] + L-serine [extracellular space] ⇌ L-glutamine [extracellular space] + L-serine [cytosol]. L-Serine/Glutamine reversible exchange, encoded by (SLC7A10) and (SLC3A2). PMID 10734121, 10863037, 14770310.
- Sodium [extracellular space] + L-glutamine [extracellular space] → Sodium [cytosol] + L-glutamine [cytosol]. L-glutamine reversible transport via sodium symport, encoded by (SLC38A1) or (SLC6A14) or (SLC38A2) or (SLC38A4). PMID 10747860, 10891391, 10930503, 11325958, 11342143, 11414754.
- Sodium [extracellular space] + L-glutamine [cytosol] + L-serine [extracellular space] → Sodium [cytosol] + L-glutamine [extracellular space] + L-serine [cytosol]. L-serine/L-glutamine Na-dependent exchange (Ser-L in), encoded by SLC1A5. PMID 14530974. SAB  see Kanai and Hediger 2004 (2003), PMID 14530974
- Sodium [extracellular space] + L-glutamine [extracellular space] + L-threonine [cytosol] → Sodium [cytosol] + L-glutamine [cytosol] + L-threonine [extracellular space]. L-threonine/L-glutamine Na-dependent exchange (Gln-L in), encoded by SLC1A5. PMID 14530974. SAB  see Kanai and Hediger 2004 (2003), PMID 14530974
- L-glutamine [cytosol] + L-threonine [extracellular space] ⇌ L-glutamine [extracellular space] + L-threonine [cytosol]. L-threonine/glycine reversible exchange, encoded by (SLC7A10) and (SLC3A2). PMID 10734121, 10863037, 14770310.
- L-glutamine [extracellular space] + L-methionine [cytosol] ⇌ L-glutamine [cytosol] + L-methionine [extracellular space]. Amino Acid-Polyamine-Organocation (APC) TCDB:2.A.3.8.1, no gene assigned. PMID 14770309, 14770310.
- Sodium [extracellular space] + L-glutamine [cytosol] + L-threonine [extracellular space] → Sodium [cytosol] + L-glutamine [extracellular space] + L-threonine [cytosol]. L-threonine/L-glutamine Na-dependent exchange (Thr-L in), encoded by SLC1A5. PMID 14530974. SAB  see Kanai and Hediger 2004 (2003), PMID 14530974
- L-glutamine [extracellular space] + L-tryptophan [cytosol] ⇌ L-glutamine [cytosol] + L-tryptophan [extracellular space]. Amino Acid-Polyamine-Organocation (APC) TCDB:2.A.3.8.1, no gene assigned. PMID 14770309, 14770310.
- L-glutamine [extracellular space] + L-phenylalanine [cytosol] ⇌ L-glutamine [cytosol] + L-phenylalanine [extracellular space]. Amino Acid-Polyamine-Organocation (APC) TCDB:2.A.3.8.1, no gene assigned. PMID 14770309, 14770310.
- L-glutamine [extracellular space] + L-tyrosine [cytosol] ⇌ L-glutamine [cytosol] + L-tyrosine [extracellular space]. Amino Acid-Polyamine-Organocation (APC) TCDB:2.A.3.8.1, no gene assigned. PMID 14770309, 14770310.
- L-glutamine [extracellular space] + L-leucine [cytosol] ⇌ L-glutamine [cytosol] + L-leucine [extracellular space]. Amino Acid-Polyamine-Organocation (APC) TCDB:2.A.3.8.1, no gene assigned. PMID 14770309, 14770310.
- L-glutamine [extracellular space] + L-proline [cytosol] ⇌ L-glutamine [cytosol] + L-proline [extracellular space]. Amino Acid-Polyamine-Organocation (APC) TCDB:2.A.3.8.1, no gene assigned. PMID 14770309, 14770310.
- L-glutamine [extracellular space] + L-valine [cytosol] ⇌ L-glutamine [cytosol] + L-valine [extracellular space]. Amino Acid-Polyamine-Organocation (APC) TCDB:2.A.3.8.1, no gene assigned. PMID 14770309, 14770310.
- L-glutamine [extracellular space] + L-homoserine [cytosol] ⇌ L-glutamine [cytosol] + L-homoserine [extracellular space]. Amino Acid-Polyamine-Organocation (APC) TCDB:2.A.3.8.1, no gene assigned. PMID 14770309, 14770310.
- L-glutamine [extracellular space] + L-isoleucine [cytosol] ⇌ L-glutamine [cytosol] + L-isoleucine [extracellular space]. Amino Acid-Polyamine-Organocation (APC) TCDB:2.A.3.8.1, no gene assigned. PMID 14770309, 14770310.
- Sodium [extracellular space] + L-glutamine [cytosol] + Glycine [extracellular space] → Sodium [cytosol] + L-glutamine [extracellular space] + Glycine [cytosol]. Y+LAT2 Utilized transport, encoded by SLC7A5. PMID 14770309, 14770310.
- Sodium [extracellular space] + L-glutamine [extracellular space] + L-methionine [cytosol] → Sodium [cytosol] + L-glutamine [cytosol] + L-methionine [extracellular space]. Y+LAT2 Utilized transport, encoded by SLC7A5. PMID 14770309, 14770310.
- Sodium [extracellular space] + L-glutamine [cytosol] + L-methionine [extracellular space] → Sodium [cytosol] + L-glutamine [extracellular space] + L-methionine [cytosol]. Y+LAT2 Utilized transport, encoded by SLC7A5. PMID 14770309, 14770310.
- Sodium [extracellular space] + L-glutamine [extracellular space] + L-tryptophan [cytosol] → Sodium [cytosol] + L-glutamine [cytosol] + L-tryptophan [extracellular space]. Y+LAT2 Utilized transport, encoded by SLC7A5. PMID 14770309, 14770310.
- Sodium [extracellular space] + L-glutamine [cytosol] + L-tryptophan [extracellular space] → Sodium [cytosol] + L-glutamine [extracellular space] + L-tryptophan [cytosol]. Y+LAT2 Utilized transport, encoded by SLC7A5. PMID 14770309, 14770310.
- Sodium [extracellular space] + L-glutamine [extracellular space] + L-phenylalanine [cytosol] → Sodium [cytosol] + L-glutamine [cytosol] + L-phenylalanine [extracellular space]. Y+LAT2 Utilized transport, encoded by SLC7A5. PMID 14770309, 14770310.
- Sodium [extracellular space] + L-glutamine [cytosol] + L-phenylalanine [extracellular space] → Sodium [cytosol] + L-glutamine [extracellular space] + L-phenylalanine [cytosol]. Y+LAT2 Utilized transport, encoded by SLC7A6. PMID 14770309, 14770310.
- Sodium [extracellular space] + L-glutamine [extracellular space] + L-tyrosine [cytosol] → Sodium [cytosol] + L-glutamine [cytosol] + L-tyrosine [extracellular space]. Y+LAT2 Utilized transport, encoded by SLC7A5. PMID 14770309, 14770310.
- Sodium [extracellular space] + L-glutamine [cytosol] + L-tyrosine [extracellular space] → Sodium [cytosol] + L-glutamine [extracellular space] + L-tyrosine [cytosol]. Y+LAT2 Utilized transport, encoded by SLC7A6. PMID 14770309, 14770310.
- Sodium [extracellular space] + L-glutamine [extracellular space] + L-leucine [cytosol] → Sodium [cytosol] + L-glutamine [cytosol] + L-leucine [extracellular space]. Y+LAT2 Utilized transport, encoded by SLC7A5. PMID 14770309, 14770310.
- Sodium [extracellular space] + L-glutamine [cytosol] + L-leucine [extracellular space] → Sodium [cytosol] + L-glutamine [extracellular space] + L-leucine [cytosol]. Y+LAT2 Utilized transport, encoded by SLC7A6. PMID 14770309, 14770310.
- Sodium [extracellular space] + L-glutamine [extracellular space] + L-proline [cytosol] → Sodium [cytosol] + L-glutamine [cytosol] + L-proline [extracellular space]. Y+LAT2 Utilized transport, encoded by SLC7A5. PMID 14770309, 14770310.
- Sodium [extracellular space] + L-glutamine [cytosol] + L-proline [extracellular space] → Sodium [cytosol] + L-glutamine [extracellular space] + L-proline [cytosol]. Y+LAT2 Utilized transport, encoded by SLC7A6. PMID 14770309, 14770310.
- Sodium [extracellular space] + L-glutamine [extracellular space] + L-valine [cytosol] → Sodium [cytosol] + L-glutamine [cytosol] + L-valine [extracellular space]. Y+LAT2 Utilized transport, encoded by SLC7A5. PMID 14770309, 14770310.
- Sodium [extracellular space] + L-glutamine [cytosol] + L-valine [extracellular space] → Sodium [cytosol] + L-glutamine [extracellular space] + L-valine [cytosol]. Y+LAT2 Utilized transport, encoded by SLC7A6. PMID 14770309, 14770310.
- Sodium [extracellular space] + L-glutamine [extracellular space] + L-homoserine [cytosol] → Sodium [cytosol] + L-glutamine [cytosol] + L-homoserine [extracellular space]. Y+LAT2 Utilized transport, encoded by SLC7A5. PMID 14770309, 14770310.
- Sodium [extracellular space] + L-glutamine [cytosol] + L-homoserine [extracellular space] → Sodium [cytosol] + L-glutamine [extracellular space] + L-homoserine [cytosol]. Y+LAT2 Utilized transport, encoded by SLC7A6. PMID 14770309, 14770310.
- Sodium [extracellular space] + L-glutamine [extracellular space] + L-isoleucine [cytosol] → Sodium [cytosol] + L-glutamine [cytosol] + L-isoleucine [extracellular space]. Y+LAT2 Utilized transport, encoded by SLC7A5. PMID 14770309, 14770310.
- Sodium [extracellular space] + L-glutamine [cytosol] + L-isoleucine [extracellular space] → Sodium [cytosol] + L-glutamine [extracellular space] + L-isoleucine [cytosol]. Y+LAT2 Utilized transport, encoded by SLC7A6. PMID 14770309, 14770310.
- Sodium [extracellular space] + L-glutamine [extracellular space] + L-lysinium(1+) [cytosol] → Sodium [cytosol] + L-glutamine [cytosol] + L-lysinium(1+) [extracellular space]. Y+LAT2 Utilized transport, encoded by SLC7A6. PMID 14770309, 14770310.
- L-glutamine [cytosol] + L-lysinium(1+) [extracellular space] → L-glutamine [extracellular space] + L-lysinium(1+) [cytosol]. Amino Acid-Polyamine-Organocation (APC) TCDB:2.A.3.8.15, encoded by SLC7A6. PMID 14770309, 14770310.
- Sodium [extracellular space] + Ornithine [cytosol] + L-glutamine [extracellular space] → Sodium [cytosol] + L-glutamine [cytosol] + Ornithine [extracellular space]. Y+LAT2 Utilized transport, encoded by SLC7A6. PMID 14770309, 14770310.